One subsystem of EMBL GEMs Mycoplasma hyosynoviae NPL7, a genome-scale metabolic model of Mycoplasma hyosynoviae NPL7: 11 reactions and 10 genes.
The model file names no subsystems; reactions are grouped by the subsystem or pathway that their identifiers have in BiGG, VMH, KEGG or MetaCyc, so a group may be only a fragment of its pathway.

- D-Glycerate 2-phosphate <-> H2O + Phosphoenolpyruvate in the cytosol. Enolase (EC 4.2.1.11), encoded by WP_036444825.1.
- ADP + H+ + Phosphoenolpyruvate -> ATP + Pyruvate in the cytosol. Pyruvate kinase (EC 2.7.1.40), encoded by WP_036439909.1.
- L-Lactate + NAD+ <-> H+ + NADH + Pyruvate in the cytosol. L-lactate dehydrogenase (EC 1.1.1.27), encoded by WP_036444527.1.
- D-Fructose 1,6-bisphosphate <-> Dihydroxyacetone phosphate + Glyceraldehyde 3-phosphate in the cytosol. Fructose-bisphosphate aldolase (EC 4.1.2.13), encoded by WP_036444700.1.
- Dihydroxyacetone phosphate <-> Glyceraldehyde 3-phosphate in the cytosol. Triose-phosphate isomerase (EC 5.3.1.1), encoded by WP_036443077.1 or WP_036457238.1.
- Glyceraldehyde 3-phosphate + NAD+ + Phosphate <-> 3-Phospho-D-glyceroyl phosphate + H+ + NADH in the cytosol. Glyceraldehyde-3-phosphate dehydrogenase (EC 1.2.1.59), encoded by WP_036440924.1.
- 3-Phospho-D-glycerate + ATP <-> 3-Phospho-D-glyceroyl phosphate + ADP in the cytosol. Phosphoglycerate kinase (EC 2.7.2.3), encoded by WP_036443077.1.
- Beta D glucose 6 phosphate <-> D-Fructose 6-phosphate in the cytosol. Glucose 6 phosphate isomerase (EC 5.3.1.9), no gene assigned.
- D-Glucose 6-phosphate <-> D-Fructose 6-phosphate in the cytosol. Glucose-6-phosphate isomerase (EC 5.3.1.9), encoded by WP_036444530.1.
- D-Glucose 6-phosphate + H2O -> D-Glucose + Phosphate in the cytosol. Glucose-6-phosphate phosphatase (EC 3.1.3.9), encoded by WP_036444883.1.
- D-Glycerate 2-phosphate <-> 3-Phospho-D-glycerate in the cytosol. Phosphoglycerate mutase (EC 5.4.2.12), encoded by WP_036440054.1.

Subsystem: Glycolysis / Gluconeogenesis